Arginine and proline metabolism in Escherichia coli O104 H4 str 11 4632 C4
Subsystem of AGORA2 Escherichia coli O104 H4 str 11 4632 C4, a genome-scale metabolic model of Escherichia coli O104 H4 str 11 4632 C4, version 2.01. It holds 44 reactions and 65 genes.

1. 1-Pyrroline-4-hydroxy-2-carboxylate aminohydrolase (decyclizing) (1P4H2CBXLAH), EC 3.5.4.22
   1-Pyrroline-4-hydroxy-2-carboxylate + H2O + H+ <=> 2,5-Dioxopentanoate + Ammonium  (cytosol)
   Genes: EUNG_RS24090

2. 5-deoxyadenosine nuclosidase (5DOAN)
   5-Deoxyadenosine + H2O => 5-deoxyribose + Adenine  (cytosol)

3. Trans-aconitate methyltransferase (ACONMT), EC 2.1.1.144
   trans-Aconitate + S-Adenosyl-L-methionine => E-3-carboxy-2-pentenedioate 6-methyl ester + S-Adenosyl-L-homocysteine  (cytosol)
   Genes: WP_001286556.1 or EUNG_RS17805

4. S-Adenosyl-L-methionine:[myelin-basic-protein]-arginine N-omega methyltransferase (MBPAOMT)
   S-Adenosyl-L-methionine + [Myeline basic protein] L-arginine <=> S-Adenosyl-L-homocysteine + H+ + [Myeline basic protein] N(omega)-methyl-L-arginine  (cytosol)
   Genes: WP_000096011.1

5. acetylornithine transaminase (ACOTA), EC 2.6.1.11
   N(2)-acetyl-L-ornithine + 2-Oxoglutarate <=> 2-acetamido-5-oxopentanoate + L-glutamate  (cytosol)
   Genes: 1068620.3.4451_7.peg

6. glutamate 5-kinase (GLU5K), EC 2.7.2.11
   ATP + L-glutamate => ADP + L-Glutamate 5-phosphate  (cytosol)
   Genes: 1068620.3.61.peg

7. Glutamate-5-semialdehyde dehydrogenase, reversible (G5SDr), EC 1.2.1.41
   L-Glutamate 5-phosphate + H+ + NADPH <=> L-Glutamate 5-semialdehyde + NADP+ + phosphate  (cytosol)
   Genes: 1068620.3.62.peg

8. ornithine transacetylase (ORNTAC), EC 2.3.1.35
   N(2)-acetyl-L-ornithine + L-glutamate <=> N-acetyl-L-glutamate(2-) + Ornithine  (cytosol)
   Genes: 1068620.3.4450.peg

9. acetylglutamate kinase (ACGK), EC 2.7.2.8
   N-acetyl-L-glutamate(2-) + ATP => N-acetyl-L-gamma-glutamyl phosphate(3-) + ADP  (cytosol)
   Genes: (WP_001295507.1 or EUNG_RS04145) or (EUNG_RS04145 or WP_001295507.1)

10. L-Arginine:glycine amidinotransferase (ARGAMDTR)
   4-Aminobutanoate + L-arginine <=> 4-Guanidinobutanoate + Ornithine  (cytosol)
   Genes: WP_000130189.1 or EUNG_RS04205 or EUNG_RS21930 or EUNG_RS01720 or EUNG_RS12250

11. 4-Guanidinobutanoate amidinohydrolase (4GBTAH)
   4-Guanidinobutanoate + H2O <=> 4-Aminobutanoate + Urea  (cytosol)
   Genes: EUNG_RS24425 or WP_001295686.1

12. Adenosylmethionine Decarboxylase (ADMDC), EC 4.1.1.50
   S-Adenosyl-L-methionine + H+ => S-Adenosylmethioninamine + CO2  (cytosol)
   Genes: EUNG_RS01205

13. allophanate hydrolase (ALPHNH), EC 3.5.1.54
   Allophanate + H2O + 3 H+ => 2 CO2 + 2 Ammonium  (cytosol)
   Genes: EUNG_RS22780 and EUNG_RS22775

14. amidase (AMID), EC 3.5.1.4
   4-Guanidinobutanamide + H2O => 4-Guanidinobutanoate + Ammonium  (cytosol)
   Genes: EUNG_RS24975

15. amidase (AMID2), EC 3.5.1.4
   H2O + 2-Phenylacetamide => Ammonium + phenylacetate  (cytosol)
   Genes: EUNG_RS24975

16. amidase (AMID4), EC 3.5.1.4
   Acetamide + H2O => Acetate + Ammonium  (cytosol)
   Genes: EUNG_RS24975

17. amidase (AMID5), EC 3.5.1.4
   Acrylamide + H2O => acrylate + Ammonium  (cytosol)
   Genes: EUNG_RS24975

18. arginine decarboxylase (ARGDC), EC 4.1.1.19
   L-arginine + H+ => agmatinium(2+) + CO2  (cytosol)
   Genes: EUNG_RS03360 or EUNG_RS09930 or (WP_001295380.1 or WP_000978647.1)

19. agmatinase (AGMT), EC 3.5.3.11
   agmatinium(2+) + H2O => Putrescine + Urea  (cytosol)
   Genes: EUNG_RS09940 or WP_000105559.1

20. Spermidine:putrescine 4-aminobutyltransferase (PSCNABT)
   Putrescine + Spermidine <=> trimethylenediaminium + Homospermidine  (cytosol)
   Genes: WP_001297633.1 or EUNG_RS04240

21. Putrescine:putrescine 4-aminobutyltransferase (ammonia-forming) (PTRCABT)
   2 Putrescine <=> Homospermidine + Ammonium  (cytosol)
   Genes: WP_001297633.1 or EUNG_RS04240

22. Putrescine Transaminase (PTRCTA), EC 2.6.1.29
   2-Oxoglutarate + Putrescine => 4-Aminobutanal + L-glutamate  (cytosol)
   Genes: EUNG_RS08860 or WP_001297164.1

23. Arginine racemase (ARGR)
   L-arginine <=> D-arginine  (cytosol)
   Genes: EUNG_RS04700 or EUNG_RS12920

24. Arginine succinyltransferase (AST), EC 2.3.1.109
   L-arginine + Succinyl-CoA => CoA + H+ + N2-Succinyl-L-arginine  (cytosol)
   Genes: EUNG_RS16175 or WP_000989416.1

25. Succinylarginine dihydrolase (SADH), EC 2.6.1.69
   2 H2O + 2 H+ + N2-Succinyl-L-arginine => CO2 + 2 Ammonium + N2-Succinyl-L-ornithine  (cytosol)
   Genes: WP_000995007.1 or EUNG_RS16185

26. Succinylornithine transaminase (SOTA), EC 2.6.1.81
   2-Oxoglutarate + N2-Succinyl-L-ornithine => L-glutamate + N2-Succinyl-L-glutamate 5-semialdehyde  (cytosol)
   Genes: EUNG_RS16170

27. Succinylglutamic semialdehyde dehydrogenase (SGSAD), EC 1.2.1.71
   H2O + NAD+ + N2-Succinyl-L-glutamate 5-semialdehyde => 2 H+ + NADH + N2-Succinyl-L-glutamate  (cytosol)
   Genes: EUNG_RS16180

28. Succinylglutamate desuccinylase (SGDS), EC 3.5.1.96
   H2O + N2-Succinyl-L-glutamate => L-glutamate + Succinate  (cytosol)
   Genes: (EUNG_RS16190 or WP_000368485.1) or (WP_000368485.1 or EUNG_RS16190)

29. Carbamate kinase (CBMK)
   ATP + CO2 + Ammonium => ADP + Carbamoyl phosphate + 2 H+  (cytosol)
   Genes: WP_000661649.1 or WP_000855388.1 or EUNG_RS23555 or EUNG_RS24510

30. N-acetylornithine carbamoyltransferase (ACOCT), EC 2.1.3.9
   N(2)-acetyl-L-ornithine + Carbamoyl phosphate => N-Acetyl-L-citrulline + phosphate  (cytosol)
   Genes: WP_000087298.1 or WP_000098614.1 or EUNG_RS09950 or EUNG_RS12245

31. Creatinine iminohydrolase (CRTNIH)
   creatinine + H2O + H+ <=> N-Methylhydantoin + Ammonium  (cytosol)
   Genes: EUNG_RS18840 or WP_001176295.1

32. L-Erythro-4-Hydroxyglutamate:2-Oxoglutarate Aminotransferase (EHGLAT), EC 2.6.1.1
   2-Oxoglutarate + erythro-4-hydroxy-L-glutamate(1-) => 4-hydroxy-2-oxoglutarate(2-) + L-glutamate  (cytosol)
   Genes: EUNG_RS21410 or WP_000462687.1

33. 2-dehydro-3-deoxy-phosphogluconate aldolase (DDPGA), EC 4.1.2.14
   4-hydroxy-2-oxoglutarate(2-) <=> glyoxylate + Pyruvate  (cytosol)
   Genes: (EUNG_RS15660 and EUNG_RS15660) or EUNG_RS15660

34. gamma-glutamyl-gamma aminobutyric acid dehydrogenase (GGGABADr), EC 1.2.1.-
   gamma-glutamyl-gamma-butyraldehyde + H2O + NADP+ <=> gamma-glutamyl-gamma aminobutyric acid + 2 H+ + NADPH  (cytosol)
   Genes: EUNG_RS18720 or (EUNG_RS07175 or WP_001289162.1 or WP_000799956.1)

35. Gamma-glutamyl-gamma aminobutyric acid dehydrogenase, NAD (GGGABARr), EC 1.2.1.-
   gamma-glutamyl-gamma-butyraldehyde + H2O + NAD+ <=> gamma-glutamyl-gamma aminobutyric acid + 2 H+ + NADH  (cytosol)
   Genes: EUNG_RS18720 or (WP_000799956.1 or EUNG_RS07175 or WP_001289162.1)

36. methylthioadenosine nucleosidase (MTAN), EC 3.2.2.16
   5-Methylthioadenosine + H2O => 5-Methylthio-D-ribose + Adenine  (cytosol)
   Genes: EUNG_RS01010 and EUNG_RS01010

37. L-ProlineNADP+ 5-oxidoreductase (P5CRyr), EC 1.5.1.2
   NADP+ + L-proline <=> 1-Pyrroline-5-carboxylate + 2 H+ + NADPH  (cytosol)
   Genes: EUNG_RS24220 or WP_001295331.1

38. L-ProlineNAD+ 5-Oxidoreductase (PRO1x), EC 1.5.1.2, 1.5.99.8
   NAD+ + L-proline => 1-Pyrroline-5-carboxylate + 2 H+ + NADH  (cytosol)
   Genes: EUNG_RS24220 or WP_001295331.1

39. Proline Dehydrogenase (PROD2), EC 1.5.-.-, 1.5.99.8
   FAD + L-proline => 1-Pyrroline-5-carboxylate + FADH2 + H+  (cytosol)
   Genes: EUNG_RS20635

40. Proline dehydrogenase (trans-4-Hydroxy-L-proline) (PROD3), EC 1.5.99.8
   trans-4-hydroxy-L-proline + FAD <=> L-1-Pyrroline-3-hydroxy-5-carboxylate + FADH2 + H+  (cytosol)
   Genes: EUNG_RS20635

41. Glutathionylspermidine amidase (GSPMDA), EC 3.5.1.78
   Glutathionylspermidine + H2O => Reduced glutathione + Spermidine  (cytosol)
   Genes: EUNG_RS09245

42. Glutathionylspermidine synthetase (GSPMDS), EC 6.3.1.8
   ATP + Reduced glutathione + Spermidine => ADP + Glutathionylspermidine + H+ + phosphate  (cytosol)
   Genes: EUNG_RS09245

43. Spermidine acetyltransferase (SPMDAT1), EC 2.3.1.57
   Acetyl-CoA + Spermidine => N(1)-acetylspermidinium(2+) + CoA + H+  (cytosol)
   Genes: WP_001138584.1 or EUNG_RS17620

44. Spermidine acetyltransferase (N8) (SPMDAT2), EC 2.3.1.57, 2.6.1.29
   Acetyl-CoA + Spermidine => CoA + H+ + N(8)-acetylspermidinium(2+)  (cytosol)
   Genes: EUNG_RS17620 or WP_001138584.1

Genes: EUNG_RS24090, EUNG_RS24425, WP_001295686.1, WP_001295507.1, EUNG_RS04145, WP_000087298.1, WP_000098614.1, EUNG_RS09950, EUNG_RS12245, WP_001286556.1, EUNG_RS17805, 1068620.3.4451_7.peg, EUNG_RS01205, EUNG_RS09940, WP_000105559.1, EUNG_RS22780, EUNG_RS22775, EUNG_RS24975, WP_000130189.1, EUNG_RS04205, EUNG_RS21930, EUNG_RS01720, EUNG_RS12250, EUNG_RS03360, EUNG_RS09930, WP_001295380.1, WP_000978647.1, EUNG_RS04700, EUNG_RS12920, EUNG_RS16175, WP_000989416.1, WP_000661649.1, WP_000855388.1, EUNG_RS23555, EUNG_RS24510, EUNG_RS18840, WP_001176295.1, EUNG_RS15660, EUNG_RS21410, WP_000462687.1, 1068620.3.62.peg, EUNG_RS18720, EUNG_RS07175, WP_001289162.1, WP_000799956.1, 1068620.3.61.peg, EUNG_RS09245, WP_000096011.1, EUNG_RS01010, 1068620.3.4450.peg, EUNG_RS24220, WP_001295331.1, EUNG_RS20635, WP_001297633.1, EUNG_RS04240, EUNG_RS08860, WP_001297164.1, WP_000995007.1, EUNG_RS16185, EUNG_RS16190, WP_000368485.1, EUNG_RS16180, EUNG_RS16170, WP_001138584.1, EUNG_RS17620